AGORA2 Helicobacter pylori SJM180: Terpenoid backbone biosynthesis
Organism: Helicobacter pylori SJM180
14 reactions and 10 genes.
Reactions are grouped by the subsystem they have in other AGORA2 strains.

- Glyceraldehyde 3-phosphate + proton + Pyruvate => Carbon dioxide + 1-deoxy-D-xylulose 5-phosphate in the cytoplasm. 1-deoxy-D-xylulose 5-phosphate synthase (EC 4.1.3.37), encoded by 765962.4.368.peg. MetaNetX MNXR55306.
- 1-deoxy-D-xylulose 5-phosphate + proton + Nicotinamide adenine dinucleotide phosphate - reduced <=> 2-C-methyl-D-erythritol 4-phosphate + Nicotinamide adenine dinucleotide phosphate in the cytoplasm. 1-deoxy-D-xylulose reductoisomerase, reversible (EC 1.1.1.267), encoded by HPSJM_RS01115 or WP_000260735.1. MetaNetX MNXR1818.
- 2-C-methyl-D-erythritol 4-phosphate + CTP + proton => 4-(cytidine 5-diphospho)-2-C-methyl-D-erythritol + Diphosphate in the cytoplasm. 2-C-methyl-D-erythritol 4-phosphate cytidylyltransferase (EC 2.7.7.60), encoded by HPSJM_RS02155. MetaNetX MNXR69431.
- 4-(cytidine 5-diphospho)-2-C-methyl-D-erythritol + ATP => 2-phospho-4-(cytidine 5-diphospho)-2-C-methyl-D-erythritol + ADP + proton in the cytoplasm. 4-(cytidine 5-diphospho)-2-C-methyl-D-erythritol kinase (EC 2.7.1.148), encoded by HPSJM_RS07085. MetaNetX MNXR1102.
- 2-phospho-4-(cytidine 5-diphospho)-2-C-methyl-D-erythritol => 2-C-methyl-D-erythritol 2,4-cyclodiphosphate + CMP in the cytoplasm. 2-C-methyl-D-erythritol 2,4-cyclodiphosphate synthase (EC 4.6.1.12), encoded by HPSJM_RS02155. MetaNetX MNXR3474.
- 2-C-methyl-D-erythritol 2,4-cyclodiphosphate + Nicotinamide adenine dinucleotide - reduced => 1-hydroxy-2-methyl-2-(E)-butenyl 4-diphosphate + Water + Nicotinamide adenine dinucleotide in the cytoplasm. 2C-methyl-D-erythritol 2,4 cyclodiphosphate dehydratase (EC 1.17.7.1), encoded by HPSJM_RS03050. MetaNetX MNXR55700.
- 1-hydroxy-2-methyl-2-(E)-butenyl 4-diphosphate + proton + Nicotinamide adenine dinucleotide - reduced => Dimethylallyl diphosphate + Water + Nicotinamide adenine dinucleotide in the cytoplasm. 1-hydroxy-2-methyl-2-(E)-butenyl 4-diphosphate reductase (dmpp) (EC 1.17.1.2), encoded by HPSJM_RS05000 or OW489_RS07740. MetaNetX MNXR68731.
- 1-hydroxy-2-methyl-2-(E)-butenyl 4-diphosphate + proton + Nicotinamide adenine dinucleotide phosphate - reduced <=> Dimethylallyl diphosphate + Water + Nicotinamide adenine dinucleotide phosphate in the cytoplasm. 4-hydroxy-3-methylbut-2-enyl diphosphate reductase (NADP), reversible (EC 1.17.1.2), encoded by OW489_RS07740 or HPSJM_RS05000. MetaNetX MNXR71767.
- Dimethylallyl diphosphate + Leachianone G <=> Diphosphate + Sophoraflavanone G in the cytoplasm. dimethylallyl-diphosphate:leachianone-G 2-dimethylallyltransferase, encoded by HPSJM_RS06935 or WP_041199411.1.
- 1-hydroxy-2-methyl-2-(E)-butenyl 4-diphosphate + proton + Nicotinamide adenine dinucleotide - reduced => Water + Isopentenyl diphosphate + Nicotinamide adenine dinucleotide in the cytoplasm. 1-hydroxy-2-methyl-2-(E)-butenyl 4-diphosphate reductase (ipdp) (EC 1.17.1.2), encoded by HPSJM_RS05000 or OW489_RS07740. MetaNetX MNXR55660.
- all-trans-Heptaprenyl diphosphate + Isopentenyl diphosphate => all-trans-Octaprenyl diphosphate + Diphosphate in the cytoplasm. all-trans-Heptaprenyltransferase (EC 2.5.1.90), no gene assigned. MetaNetX MNXR74518.
- all-trans-Hexaprenyl diphosphate + Isopentenyl diphosphate => all-trans-Heptaprenyl diphosphate + Diphosphate in the cytoplasm. trans-hexaprenyltranstransferase (EC 2.5.1.30), no gene assigned. MetaNetX MNXR69238.
- Farnesyl diphosphate + 3 Isopentenyl diphosphate => all-trans-Hexaprenyl diphosphate + 3 Diphosphate in the cytoplasm. Hexaprenyl-pyrophosphate-synthase (EC 2.5.1.83), no gene assigned. MetaNetX MNXR57406.
- 1-hydroxy-2-methyl-2-(E)-butenyl 4-diphosphate + proton + Nicotinamide adenine dinucleotide phosphate - reduced => Water + Isopentenyl diphosphate + Nicotinamide adenine dinucleotide phosphate in the cytoplasm. isopentenyl-diphosphateNAD(P)+ oxidoreductase (EC 1.17.1.2), encoded by HPSJM_RS05000 or OW489_RS07740. MetaNetX MNXR57060.

Genes: HPSJM_RS07085, HPSJM_RS05000, OW489_RS07740, HPSJM_RS01115, WP_000260735.1, 765962.4.368.peg, HPSJM_RS06935, WP_041199411.1, HPSJM_RS03050, HPSJM_RS02155